A KEGG organism pathway
Organism: Pandoraea sputorum (Prokaryotes > Bacteria > Betaproteobacteria > Pandoraea)
Genes are placed on KEGG's reference pathway by orthology. The organism may not use every step.
Only part of this genome's gene assignments is listed here. (part 2 of 2)

## Further reactions
- Acyl-carrier protein + Malonyl-CoA <=> Malonyl-[acyl-carrier protein]. Malonyl-CoA + Acyl-carrier protein <=> CoA + Malonyl-[acyl-carrier protein] (R01626, EC 2.3.1.39). Catalysed by [acyl-carrier-protein] S-malonyltransferase: NA29_25050.
- Acetyl-CoA <=> Malonyl-CoA. ATP + Acetyl-CoA + HCO3- <=> ADP + Orthophosphate + Malonyl-CoA (R00742, EC 6.4.1.2). Catalysed by acetyl-CoA carboxylase, biotin carboxylase subunit: NA29_01145; acetyl-CoA carboxylase carboxyl transferase subunit alpha: NA29_18785; acetyl-CoA carboxylase carboxyl transferase subunit beta: NA29_18915; acetyl-CoA carboxylase biotin carboxyl carrier protein: NA29_01140.
- Acetaldehyde <=> Acetate. Acetaldehyde + NAD+ + H2O <=> Acetate + NADH + H+ (R00710, EC 1.2.1.3). Catalysed by aldehyde dehydrogenase (NAD+): NA29_10805, NA29_17045, NA29_21645.
- Acetate <=> Acetyl-CoA. ATP + Acetate + CoA <=> AMP + Diphosphate + Acetyl-CoA (R00235, EC 6.2.1.1). Catalysed by acetyl-CoA synthetase: NA29_09215, NA29_13090, NA29_13895, NA29_20785.
- Propanoyl-CoA + Acetyl-CoA <=> 2-Methylacetoacetyl-CoA. Propanoyl-CoA + Acetyl-CoA <=> CoA + 2-Methylacetoacetyl-CoA (R00927, EC 2.3.1.16). Catalysed by acetyl-CoA acyltransferase: NA29_08720.
- cis-beta-D-Glucosyl-2-hydroxycinnamate <=> cis-2-Hydroxycinnamate. cis-beta-D-Glucosyl-2-hydroxycinnamate + H2O <=> cis-2-Hydroxycinnamate + D-Glucose (R04998, EC 3.2.1.21). Catalysed by beta-glucosidase: NA29_08075.
- Acetaldehyde <=> Acetate. Acetaldehyde + NADP+ + H2O <=> Acetate + NADPH + H+ (R00711, EC 1.2.1.-). Catalysed by aldehyde dehydrogenase: NA29_01935.
- Malonyl-CoA <=> Dodecanoyl-[acyl-carrier protein]. Malonyl-CoA + Acetyl-CoA <=> Dodecanoyl-[acyl-carrier protein] (R11671). Catalysed by 3-oxoacyl-[acyl-carrier protein] reductase: NA29_14515, fabG (NA29_21650), NA29_23505, NA29_24110; [acyl-carrier-protein] S-malonyltransferase: NA29_25050.
- 4-Hydroxybenzoyl-CoA <=> 4-Hydroxybenzoate. 4-Hydroxybenzoyl-CoA + H2O <=> 4-Hydroxybenzoate + CoA (R01301, EC 3.1.2.23). Catalysed by 4-hydroxybenzoyl-CoA thioesterase: NA29_11430.
- Pyruvate <=> Phosphoenolpyruvate. ATP + Pyruvate + H2O <=> AMP + Phosphoenolpyruvate + Orthophosphate (R00199, EC 2.7.9.2). Catalysed by pyruvate, water dikinase: NA29_17320.
- Pyruvate <=> Phosphoenolpyruvate. ATP + Pyruvate <=> ADP + Phosphoenolpyruvate (R00200, EC 2.7.1.40). Catalysed by pyruvate kinase: NA29_09820.
- Pyruvate <=> Acetyl-CoA. Pyruvate + CoA + NAD+ <=> Acetyl-CoA + CO2 + NADH + H+ (R00209, EC 1.2.1.104). Catalysed by pyruvate dehydrogenase E1 component: NA29_00360, NA29_18475; dihydrolipoyl dehydrogenase: NA29_13965, NA29_18460; pyruvate dehydrogenase E2 component (dihydrolipoyllysine-residue acetyltransferase): NA29_18470.
- Oxaloacetate <=> Phosphoenolpyruvate. GTP + Oxaloacetate <=> GDP + Phosphoenolpyruvate + CO2 (R00431, EC 4.1.1.32). Catalysed by phosphoenolpyruvate carboxykinase (GTP): NA29_04960.
- Oxaloacetate <=> Phosphoenolpyruvate. ITP + Oxaloacetate <=> IDP + Phosphoenolpyruvate + CO2 (R00726, EC 4.1.1.32). Catalysed by phosphoenolpyruvate carboxykinase (GTP): NA29_04960.
- 4-Coumarate <=> 4-Hydroxystyrene. 4-Coumarate <=> 4-Hydroxystyrene + CO2 (R02952, EC 4.1.1.102). Catalysed by flavin prenyltransferase: NA29_01730.
- Feruloyl-CoA <=> 4-Hydroxy-3-methoxyphenyl-beta-hydroxypropanoyl-CoA. Feruloyl-CoA + H2O <=> 4-Hydroxy-3-methoxyphenyl-beta-hydroxypropanoyl-CoA (R05772, EC 4.1.2.61). Catalysed by feruloyl-CoA hydratase/lyase: NA29_22960.
- 4-Hydroxy-3-methoxyphenyl-beta-hydroxypropanoyl-CoA <=> 4-Hydroxy-3-methoxy-benzaldehyde. 4-Hydroxy-3-methoxyphenyl-beta-hydroxypropanoyl-CoA <=> 4-Hydroxy-3-methoxy-benzaldehyde + Acetyl-CoA (R05773, EC 4.1.2.61). Catalysed by feruloyl-CoA hydratase/lyase: NA29_22960.
- Dopamine <=> 3,4-Dihydroxyphenylacetaldehyde. Dopamine + H2O + Oxygen <=> 3,4-Dihydroxyphenylacetaldehyde + Ammonia + Hydrogen peroxide (R04300, EC 1.4.3.4). Catalysed by monoamine oxidase: NA29_21510.
- L-Tyrosine <=> 3-(4-Hydroxyphenyl)pyruvate. L-Tyrosine + 2-Oxoglutarate <=> 3-(4-Hydroxyphenyl)pyruvate + L-Glutamate (R00734, EC 2.6.1.57). Catalysed by aromatic-amino-acid transaminase: NA29_02860, NA29_07975.
- Dimethylallyl diphosphate <=> tRNA containing 6-isopentenyladenosine. Dimethylallyl diphosphate + tRNA adenine <=> Diphosphate + tRNA containing 6-isopentenyladenosine (R01122, EC 2.5.1.75). Catalysed by tRNA dimethylallyltransferase: NA29_24335.
- Menaquinone <=> Menaquinol. Menaquinone + H+ + NADH <=> Menaquinol + NAD+ (R02964, EC 1.6.5.2). Catalysed by NAD(P)H dehydrogenase (quinone): NA29_00350, NA29_21595; NAD(P)H dehydrogenase (quinone): NA29_13450, NA29_23680, NA29_25315.
- Phenazine-1-carboxylate <=> 1-Hydroxyphenazine. Phenazine-1-carboxylate + NADH + Oxygen + H+ <=> 1-Hydroxyphenazine + NAD+ + CO2 + H2O (R11578, EC 1.14.13.218). Catalysed by 5-methylphenazine-1-carboxylate 1-monooxygenase: NA29_23010.
- Phylloquinol <=> Phylloquinone. Phylloquinone + NADH + H+ <=> Phylloquinol + NAD+ (R03816, EC 1.6.5.2). Catalysed by NAD(P)H dehydrogenase (quinone): NA29_00350, NA29_21595; NAD(P)H dehydrogenase (quinone): NA29_13450, NA29_23680, NA29_25315.
- L-Valine <=> 3-Methyl-2-oxobutanoic acid. L-Valine + Pyruvate <=> 3-Methyl-2-oxobutanoic acid + L-Alanine (R01215, EC 2.6.1.66). Catalysed by alanine-synthesizing transaminase: NA29_17640.
- 2-Oxoglutarate <=> Succinyl-CoA. 2-Oxoglutarate + CoA + NAD+ <=> Succinyl-CoA + CO2 + NADH + H+ (R08549, EC 1.2.1.105). Catalysed by 2-oxoglutarate dehydrogenase E1 component: NA29_13955; dihydrolipoyl dehydrogenase: NA29_13965, NA29_18460; 2-oxoglutarate dehydrogenase E2 component (dihydrolipoamide succinyltransferase): NA29_13960.
- L-Glutamate <=> 2-Oxoglutarate. 2 L-Glutamate + NADP+ <=> L-Glutamine + 2-Oxoglutarate + NADPH + H+ (R00114, EC 1.4.1.13). Catalysed by glutamate synthase (NADPH) large chain: NA29_02520; glutamate synthase (NADPH) small chain: gltD (NA29_02515).
- L-Glutamate <=> L-Glutamyl 5-phosphate. ATP + L-Glutamate <=> ADP + L-Glutamyl 5-phosphate (R00239, EC 2.7.2.11). Catalysed by glutamate 5-kinase: NA29_01250.
- L-Glutamate <=> N-Acetyl-L-glutamate. Acetyl-CoA + L-Glutamate <=> CoA + N-Acetyl-L-glutamate (R00259, EC 2.3.1.1). Catalysed by glutamate N-acetyltransferase / amino-acid N-acetyltransferase: NA29_01325; amino-acid N-acetyltransferase: NA29_17960.
- N-Acetyl-L-glutamate <=> N-Acetyl-L-glutamate 5-phosphate. ATP + N-Acetyl-L-glutamate <=> ADP + N-Acetyl-L-glutamate 5-phosphate (R02649, EC 2.7.2.8). Catalysed by acetylglutamate kinase: NA29_05455.
- Uroporphyrinogen I <=> Coproporphyrinogen I. Uroporphyrinogen I <=> Coproporphyrinogen I + 4 CO2 (R04972, EC 4.1.1.37). Catalysed by uroporphyrinogen decarboxylase: NA29_03500.
- Heme <=> Heme O. Heme + H2O + trans,trans-Farnesyl diphosphate <=> Heme O + Diphosphate (R07411, EC 2.5.1.141). Catalysed by heme o synthase: NA29_06880.
- Heme O <=> Heme A. Heme O + H2O + 2 Acceptor <=> Heme A + 2 Reduced acceptor (R07412, EC 1.17.99.9). Catalysed by heme a synthase: NA29_06875.
- 3-Phospho-D-glycerate <=> 3-Phospho-D-glyceroyl phosphate. ATP + 3-Phospho-D-glycerate <=> ADP + 3-Phospho-D-glyceroyl phosphate (R01512, EC 2.7.2.3). Catalysed by phosphoglycerate kinase: NA29_09815.
- 3-Phospho-D-glycerate <=> 3-Phosphonooxypyruvate. 3-Phospho-D-glycerate + NAD+ <=> 3-Phosphonooxypyruvate + NADH + H+ (R01513, EC 1.1.1.95). Catalysed by D-3-phosphoglycerate dehydrogenase / 2-oxoglutarate reductase: NA29_04955.
- L-Serine <=> Pyruvate. L-Serine <=> Pyruvate + Ammonia (R00220, EC 4.3.1.17, 4.3.1.19). Catalysed by L-serine dehydratase: NA29_03545; threonine dehydratase: NA29_08605, NA29_14220, NA29_15830.
- L-Serine <=> O-Phospho-L-serine. O-Phospho-L-serine + H2O <=> L-Serine + Orthophosphate (R00582, EC 3.1.3.3). Catalysed by phosphoserine phosphatase: NA29_14190.
- O-Phospho-L-serine <=> 3-Phosphonooxypyruvate. O-Phospho-L-serine + 2-Oxoglutarate <=> 3-Phosphonooxypyruvate + L-Glutamate (R04173, EC 2.6.1.52). Catalysed by phosphoserine aminotransferase: NA29_21960.
- L-Homocysteine <=> L-Methionine. 5-Methyltetrahydrofolate + L-Homocysteine <=> Tetrahydrofolate + L-Methionine (R00946, EC 2.1.1.13). Catalysed by 5-methyltetrahydrofolate--homocysteine methyltransferase: NA29_06430.
- 2-(2'-Methylthio)ethylmalic acid <=> 3-(2'-Methylthio)ethylmalic acid (R08620, EC 4.2.1.170). Catalysed by 3-isopropylmalate/(R)-2-methylmalate dehydratase large subunit: NA29_10975, NA29_12005, NA29_18970, NA29_23865, NA29_25580.
- 2-Oxo-5-methylthiopentanoic acid <=> Homomethionine. 2-Oxo-5-methylthiopentanoic acid + L-Amino acid <=> Homomethionine + 2-Oxo acid (R08622, EC 2.6.1.-). Catalysed by branched-chain amino acid aminotransferase: NA29_07485.
- D-Glycerate <=> 2-Phospho-D-glycerate. D-Glycerate + ATP <=> 2-Phospho-D-glycerate + ADP (R08572, EC 2.7.1.165). Catalysed by glycerate 2-kinase: NA29_12415.
- 2-Phospho-D-glycerate <=> Phosphoenolpyruvate. 2-Phospho-D-glycerate <=> Phosphoenolpyruvate + H2O (R00658, EC 4.2.1.11). Catalysed by enolase 1/2/3: NA29_19355.
- 2-Phospho-D-glycerate <=> 3-Phospho-D-glycerate (R01518, EC 5.4.2.11). Catalysed by 2,3-bisphosphoglycerate-dependent phosphoglycerate mutase: gpmA (NA29_06740); 2,3-bisphosphoglycerate-dependent phosphoglycerate mutase: NA29_08835.
- Ammonia <=> L-Glutamine. L-Glutamine + H2O <=> L-Glutamate + Ammonia (R00256, EC 3.5.1.2, 6.3.5.5). Catalysed by glutaminase: NA29_22225; carbamoyl-phosphate synthase large subunit: NA29_11480; carbamoyl-phosphate synthase small subunit: NA29_11470.
- L-Proline <=> (S)-1-Pyrroline-5-carboxylate. L-Proline + NAD+ <=> (S)-1-Pyrroline-5-carboxylate + NADH + H+ (R01248, EC 1.5.1.2). Catalysed by pyrroline-5-carboxylate reductase: NA29_24565.
- L-Proline <=> (S)-1-Pyrroline-5-carboxylate. L-Proline + NADP+ <=> (S)-1-Pyrroline-5-carboxylate + NADPH + H+ (R01251, EC 1.5.1.2). Catalysed by pyrroline-5-carboxylate reductase: NA29_24565.
- L-Proline <=> (S)-1-Pyrroline-5-carboxylate. L-Proline + Quinone <=> (S)-1-Pyrroline-5-carboxylate + Hydroquinone (R01253, EC 1.5.5.2). Catalysed by RHH-type transcriptional regulator, proline utilization regulon repressor / proline dehydrogenase / delta 1-pyrroline-5-carboxylate dehydrogenase: putA (NA29_03520).
- ATP + Glycerol <=> ADP + sn-Glycerol 3-phosphate (R00847, EC 2.7.1.30). Catalysed by glycerol kinase: NA29_12435.
- Links 1-Acylglycerol and Glycerol. 1-Acylglycerol + H2O <=> Glycerol + Fatty acid (R01351, EC 3.1.1.23). Catalysed by acylglycerol lipase: NA29_21865.
- Links D-Glyceraldehyde and D-Glycerate. D-Glyceraldehyde + NAD+ + H2O <=> D-Glycerate + NADH + H+ (R01752, EC 1.2.1.3). Catalysed by aldehyde dehydrogenase (NAD+): NA29_10805, NA29_17045, NA29_21645.
- CDP-diacylglycerol <=> Phosphatidylserine. CDP-diacylglycerol + L-Serine <=> CMP + Phosphatidylserine (R01800, EC 2.7.8.8). Catalysed by CDP-diacylglycerol---serine O-phosphatidyltransferase: NA29_13310.
- Phosphatidylserine <=> Phosphatidylethanolamine. Phosphatidylserine <=> Phosphatidylethanolamine + CO2 (R02055, EC 4.1.1.65). Catalysed by phosphatidylserine decarboxylase: NA29_13305.
- Phosphatidylethanolamine <=> Phosphatidate. Phosphatidylethanolamine + H2O <=> Ethanolamine + Phosphatidate (R02051, EC 3.1.4.4). Catalysed by phospholipase D1/2: NA29_15260.
- Phosphatidate <=> CDP-diacylglycerol. CTP + Phosphatidate <=> Diphosphate + CDP-diacylglycerol (R01799, EC 2.7.7.41). Catalysed by phosphatidate cytidylyltransferase: NA29_17380.
- Phosphatidylcholine <=> Phosphatidate. Phosphatidylcholine + H2O <=> Phosphatidate + Choline (R01310, EC 3.1.4.4). Catalysed by phospholipase D1/2: NA29_15260.
- Phosphatidate <=> 1-Acyl-sn-glycerol 3-phosphate. Phosphatidate + CoA <=> 1-Acyl-sn-glycerol 3-phosphate + Acyl-CoA (R02241, EC 2.3.1.51). Catalysed by 1-acyl-sn-glycerol-3-phosphate acyltransferase: NA29_00560, NA29_00865.
- 1,2-Diacyl-sn-glycerol <=> Phosphatidate. ATP + 1,2-Diacyl-sn-glycerol <=> ADP + Phosphatidate (R02240, EC 2.7.1.107). Catalysed by diacylglycerol kinase (ATP): NA29_13250.
- ADP <=> ATP. ATP + NDP <=> ADP + Nucleoside triphosphate (R00331, EC 2.7.4.6). Catalysed by nucleoside-diphosphate kinase: NA29_18580.
- L-Ornithine <=> L-Glutamate 5-semialdehyde. L-Ornithine + 2-Oxoglutarate <=> L-Glutamate 5-semialdehyde + L-Glutamate (R00667, EC 2.6.1.13). Catalysed by ornithine--oxo-acid transaminase: NA29_23410.
- L-Glutamate 5-semialdehyde <=> L-Glutamyl 5-phosphate. L-Glutamate 5-semialdehyde + Orthophosphate + NADP+ <=> L-Glutamyl 5-phosphate + NADPH + H+ (R03313, EC 1.2.1.41). Catalysed by glutamate-5-semialdehyde dehydrogenase: NA29_00975.
- S-Adenosylmethioninamine + Putrescine <=> Spermidine. S-Adenosylmethioninamine + Putrescine <=> 5'-Methylthioadenosine + Spermidine (R01920, EC 2.5.1.16). Catalysed by spermidine synthase: NA29_01025.
- sn-Glycerol 3-phosphate <=> Glycerone phosphate. sn-Glycerol 3-phosphate + NAD+ <=> Glycerone phosphate + NADH + H+ (R00842, EC 1.1.1.94). Catalysed by glycerol-3-phosphate dehydrogenase (NAD(P)+): NA29_06760.
- sn-Glycerol 3-phosphate <=> Glycerone phosphate. sn-Glycerol 3-phosphate + NADP+ <=> Glycerone phosphate + NADPH + H+ (R00844, EC 1.1.1.94). Catalysed by glycerol-3-phosphate dehydrogenase (NAD(P)+): NA29_06760.
- sn-Glycerol 3-phosphate <=> Glycerone phosphate. sn-Glycerol 3-phosphate + FAD <=> Glycerone phosphate + FADH2 (R00848, EC 1.1.5.3). Catalysed by glycerol-3-phosphate dehydrogenase: NA29_12430.
- sn-Glycerol 3-phosphate <=> 1-Acyl-sn-glycerol 3-phosphate. Acyl phosphate + sn-Glycerol 3-phosphate <=> 1-Acyl-sn-glycerol 3-phosphate + Orthophosphate (R12241, EC 2.3.1.275). Catalysed by acyl phosphate:glycerol-3-phosphate acyltransferase: NA29_24265.
- D-Ribulose 5-phosphate <=> D-Xylulose 5-phosphate (R01529, EC 5.1.3.1). Catalysed by ribulose-phosphate 3-epimerase: NA29_01530.
- 2-Polyprenyl-6-methoxyphenol <=> 2-Polyprenyl-6-methoxy-1,4-benzoquinone. 2-Polyprenyl-6-methoxyphenol + Oxygen <=> 2-Polyprenyl-6-methoxy-1,4-benzoquinone + H2O (R08773, EC 1.14.13.-). Catalysed by 2-octaprenyl-6-methoxyphenol hydroxylase: NA29_00925.
- 2-Polyprenyl-6-methoxy-1,4-benzoquinone <=> 2-Polyprenyl-3-methyl-6-methoxy-1,4-benzoquinone. 2-Polyprenyl-6-methoxy-1,4-benzoquinone + S-Adenosyl-L-methionine <=> 2-Polyprenyl-3-methyl-6-methoxy-1,4-benzoquinone + S-Adenosyl-L-homocysteine (R08774). Catalysed by demethylmenaquinone methyltransferase / 2-methoxy-6-polyprenyl-1,4-benzoquinol methylase: NA29_08650.
- 2-Polyprenyl-3-methyl-6-methoxy-1,4-benzoquinone <=> 2-Polyprenyl-3-methyl-5-hydroxy-6-methoxy-1,4-benzoquinone. 2-Polyprenyl-3-methyl-6-methoxy-1,4-benzoquinone + Reduced acceptor + Oxygen <=> 2-Polyprenyl-3-methyl-5-hydroxy-6-methoxy-1,4-benzoquinone + Acceptor + H2O (R08775, EC 1.14.13.-). Catalysed by 3-demethoxyubiquinol 3-hydroxylase: NA29_01420.
- D-Fructose 1,6-bisphosphate <=> Glycerone phosphate + D-Glyceraldehyde 3-phosphate (R01068, EC 4.1.2.13). Catalysed by fructose-bisphosphate aldolase, class II: NA29_09825.
- D-Glyceraldehyde 3-phosphate <=> Glycerone phosphate (R01015, EC 5.3.1.1). Catalysed by triosephosphate isomerase (TIM): NA29_19240.
- D-Glyceraldehyde 3-phosphate <=> 3-Phospho-D-glyceroyl phosphate. D-Glyceraldehyde 3-phosphate + Orthophosphate + NAD+ <=> 3-Phospho-D-glyceroyl phosphate + NADH + H+ (R01061, EC 1.2.1.12). Catalysed by glyceraldehyde 3-phosphate dehydrogenase (phosphorylating): NA29_01015.
- D-Glyceraldehyde 3-phosphate + D-Fructose 6-phosphate <=> D-Erythrose 4-phosphate + D-Xylulose 5-phosphate. D-Fructose 6-phosphate + D-Glyceraldehyde 3-phosphate <=> D-Erythrose 4-phosphate + D-Xylulose 5-phosphate (R01067, EC 2.2.1.1). Catalysed by transketolase: NA29_01020.
- D-Glyceraldehyde 3-phosphate + Sedoheptulose 7-phosphate <=> D-Xylulose 5-phosphate + D-Ribose 5-phosphate. Sedoheptulose 7-phosphate + D-Glyceraldehyde 3-phosphate <=> D-Ribose 5-phosphate + D-Xylulose 5-phosphate (R01641, EC 2.2.1.1). Catalysed by transketolase: NA29_01020.
- D-Ribose 5-phosphate <=> 5-Phospho-alpha-D-ribose 1-diphosphate. ATP + D-Ribose 5-phosphate <=> AMP + 5-Phospho-alpha-D-ribose 1-diphosphate (R01049, EC 2.7.6.1). Catalysed by ribose-phosphate pyrophosphokinase: NA29_06990, NA29_16200.
- D-Ribose 5-phosphate <=> D-Ribulose 5-phosphate (R01056, EC 5.3.1.6). Catalysed by ribose 5-phosphate isomerase A: NA29_17975.
- D-Glyceraldehyde 3-phosphate + Sedoheptulose 7-phosphate <=> D-Erythrose 4-phosphate + D-Fructose 6-phosphate. Sedoheptulose 7-phosphate + D-Glyceraldehyde 3-phosphate <=> D-Erythrose 4-phosphate + D-Fructose 6-phosphate (R08575, EC 2.2.1.2). Catalysed by transaldolase: NA29_17980.
- D-Fructose 6-phosphate <=> D-Fructose 1,6-bisphosphate. D-Fructose 1,6-bisphosphate + H2O <=> D-Fructose 6-phosphate + Orthophosphate (R00762, EC 3.1.3.11). Catalysed by fructose-1,6-bisphosphatase I: NA29_10960.
- L-2-Aminoadipate <=> 2-Oxoadipate. L-2-Aminoadipate + 2-Oxoglutarate <=> 2-Oxoadipate + L-Glutamate (R01939, EC 2.6.1.39). Catalysed by 2-aminoadipate transaminase: NA29_19635, NA29_22790.
- 2-Oxoadipate <=> Glutaryl-CoA. 2-Oxoadipate + CoA + NAD+ <=> Glutaryl-CoA + CO2 + NADH + H+ (R01933, EC 1.2.1.-). Catalysed by dihydrolipoyl dehydrogenase: NA29_13965, NA29_18460; 2-oxoglutarate dehydrogenase E2 component (dihydrolipoamide succinyltransferase): NA29_13960.
- Glutaryl-CoA <=> Crotonoyl-CoA. Glutaryl-CoA + Electron-transferring flavoprotein <=> Crotonoyl-CoA + Reduced electron-transferring flavoprotein + CO2 (R02488, EC 1.3.8.6). Catalysed by glutaryl-CoA dehydrogenase: NA29_10005.
- Cephalosporin C <=> (7R)-7-(5-Carboxy-5-oxopentanoyl)aminocephalosporinate. Cephalosporin C + H2O + Oxygen <=> (7R)-7-(5-Carboxy-5-oxopentanoyl)aminocephalosporinate + Ammonia + Hydrogen peroxide (R07400, EC 1.4.3.3). Catalysed by D-amino-acid oxidase: NA29_06815.
- Indole <=> L-Tryptophan. L-Serine + Indole <=> L-Tryptophan + H2O (R00674, EC 4.2.1.20). Catalysed by tryptophan synthase alpha chain: NA29_18920; tryptophan synthase beta chain: NA29_18930.
- L-Arginine <=> Agmatine. L-Arginine <=> Agmatine + CO2 (R00566, EC 4.1.1.19). Catalysed by arginine decarboxylase: NA29_21700.
- Agmatine <=> Putrescine. Agmatine + H2O <=> Putrescine + Urea (R01157, EC 3.5.3.11). Catalysed by agmatinase: NA29_07725.
- Prephenate <=> 3-(4-Hydroxyphenyl)pyruvate. Prephenate + NAD+ <=> 3-(4-Hydroxyphenyl)pyruvate + CO2 + NADH + H+ (R01728, EC 1.3.1.12). Catalysed by prephenate dehydrogenase: NA29_21950.
- Isocitrate <=> Oxalosuccinate. Isocitrate + NADP+ <=> Oxalosuccinate + NADPH + H+ (R01899, EC 1.1.1.42). Catalysed by isocitrate dehydrogenase: NA29_11260, NA29_24140.
- Oxalosuccinate <=> 2-Oxoglutarate. Oxalosuccinate <=> 2-Oxoglutarate + CO2 (R00268, EC 1.1.1.42). Catalysed by isocitrate dehydrogenase: NA29_11260, NA29_24140.
- (S)-Malate <=> Oxaloacetate. (S)-Malate + Quinone <=> Oxaloacetate + Hydroquinone (R00361, EC 1.1.5.4). Catalysed by malate dehydrogenase (quinone): NA29_16105.
- (S)-Malate <=> Fumarate. (S)-Malate <=> Fumarate + H2O (R01082, EC 4.2.1.2). Catalysed by fumarate hydratase, class I: NA29_09200; fumarate hydratase, class II: NA29_04105.
- D-Glucose 1-phosphate <=> alpha-D-Glucose 6-phosphate (R00959, EC 5.4.2.2). Catalysed by phosphomannomutase / phosphoglucomutase: NA29_00525.
- alpha-D-Glucose 6-phosphate <=> beta-D-Glucose 6-phosphate (R02739, EC 5.3.1.9). Catalysed by glucose-6-phosphate isomerase: NA29_14580.
- beta-D-Glucose 6-phosphate <=> D-Glucono-1,5-lactone 6-phosphate. beta-D-Glucose 6-phosphate + NADP+ <=> D-Glucono-1,5-lactone 6-phosphate + NADPH + H+ (R02736, EC 1.1.1.363, 1.1.1.49). Catalysed by glucose-6-phosphate 1-dehydrogenase: NA29_22445.
- D-Glucono-1,5-lactone 6-phosphate <=> 6-Phospho-D-gluconate. D-Glucono-1,5-lactone 6-phosphate + H2O <=> 6-Phospho-D-gluconate (R02035, EC 3.1.1.31). Catalysed by 6-phosphogluconolactonase: NA29_22440.
- beta-D-Glucose 6-phosphate <=> D-Glucono-1,5-lactone 6-phosphate. beta-D-Glucose 6-phosphate + NAD+ <=> D-Glucono-1,5-lactone 6-phosphate + NADH + H+ (R10907, EC 1.1.1.363). Catalysed by glucose-6-phosphate 1-dehydrogenase: NA29_22445.
- alpha-D-Glucose 6-phosphate <=> beta-D-Fructose 6-phosphate (R02740, EC 5.3.1.9). Catalysed by glucose-6-phosphate isomerase: NA29_14580.
- alpha-D-Glucose 6-phosphate <=> D-Fructose 6-phosphate (R13199, EC 5.3.1.9). Catalysed by glucose-6-phosphate isomerase: NA29_14580.
- D-Glucose 1-phosphate <=> D-Glucose 6-phosphate (R08639, EC 5.4.2.2). Catalysed by phosphomannomutase / phosphoglucomutase: NA29_00525.
- D-Glucose 6-phosphate <=> D-Glucose. ATP + D-Glucose <=> ADP + D-Glucose 6-phosphate (R00299, EC 2.7.1.2). Catalysed by glucokinase: NA29_22435.
- D-Gluconic acid <=> 6-Phospho-D-gluconate. ATP + D-Gluconic acid <=> ADP + 6-Phospho-D-gluconate (R01737, EC 2.7.1.12). Catalysed by gluconokinase: NA29_08890.
- D-Glucose 6-phosphate <=> D-Fructose 6-phosphate (R00771, EC 5.3.1.9). Catalysed by glucose-6-phosphate isomerase: NA29_14580.
- 1D-myo-Inositol 3-phosphate <=> myo-Inositol. 1D-myo-Inositol 3-phosphate + H2O <=> myo-Inositol + Orthophosphate (R01187, EC 3.1.3.25). Catalysed by myo-inositol-1(or 4)-monophosphatase: NA29_16095, NA29_18830, NA29_20185.
- alpha,alpha-Trehalose <=> D-Glucose. alpha,alpha-Trehalose + H2O <=> 2 D-Glucose (R00010, EC 3.2.1.28). Catalysed by alpha,alpha-trehalase: treF (NA29_11460).
- L-Homoserine <=> O-Succinyl-L-homoserine. Succinyl-CoA + L-Homoserine <=> CoA + O-Succinyl-L-homoserine (R01777, EC 2.3.1.46). Catalysed by homoserine O-acetyltransferase/O-succinyltransferase: NA29_05585.
- Succinate <=> Succinyl-CoA. ATP + Succinate + CoA <=> ADP + Orthophosphate + Succinyl-CoA (R00405, EC 6.2.1.5). Catalysed by succinyl-CoA synthetase alpha subunit: NA29_00615; succinyl-CoA synthetase beta subunit: NA29_00620.
- Succinate <=> Fumarate. Quinone + Succinate <=> Hydroquinone + Fumarate (R02164, EC 1.3.5.1). Catalysed by succinate dehydrogenase flavoprotein subunit: NA29_12925, NA29_18990; succinate dehydrogenase iron-sulfur subunit: NA29_18985; succinate dehydrogenase cytochrome b subunit: NA29_12935, NA29_19000; succinate dehydrogenase membrane anchor subunit: NA29_18995.
- Succinate <=> Succinyl-CoA. Succinyl-CoA + Acetate <=> Acetyl-CoA + Succinate (R10343, EC 2.8.3.18). Catalysed by succinyl-CoA:acetate CoA-transferase: NA29_12265.
- Succinate <=> Fumarate. Fumarate + Coenzyme M + Coenzyme B <=> Succinate + Coenzyme M 7-mercaptoheptanoylthreonine-phosphate heterodisulfide (R10660, EC 1.3.4.1). Catalysed by fumarate reductase (CoM/CoB) subunit B: NA29_12930.
- L-Threonine <=> Glycine. L-Threonine <=> Glycine + Acetaldehyde (R00751, EC 4.1.2.48). Catalysed by threonine aldolase: NA29_12065.
- L-Threonine <=> 2-Oxobutanoate. L-Threonine <=> 2-Oxobutanoate + Ammonia (R00996, EC 4.3.1.19). Catalysed by threonine dehydratase: NA29_08605, NA29_14220, NA29_15830.
- Fe-coproporphyrin III <=> Coproporphyrin III. Fe-coproporphyrin III + 2 H+ <=> Coproporphyrin III + Fe2+ (R11329, EC 4.99.1.9). Catalysed by protoporphyrin/coproporphyrin ferrochelatase: NA29_24470.
- Aminofructose 6-phosphate <=> Iminoerythrose 4-phosphate. Aminofructose 6-phosphate + D-Ribose 5-phosphate <=> Iminoerythrose 4-phosphate + Sedoheptulose 7-phosphate (R06590, EC 2.2.1.1). Catalysed by transketolase: NA29_01020.
- AMP <=> ADP. ATP + AMP <=> 2 ADP (R00127, EC 2.7.4.3). Catalysed by adenylate kinase: NA29_24205.
- IMP <=> 1-(5'-Phosphoribosyl)-5-formamido-4-imidazolecarboxamide. IMP + H2O <=> 1-(5'-Phosphoribosyl)-5-formamido-4-imidazolecarboxamide (R01127, EC 3.5.4.10). Catalysed by phosphoribosylaminoimidazolecarboxamide formyltransferase / IMP cyclohydrolase: NA29_00940.
- IMP <=> Xanthosine 5'-phosphate. IMP + NAD+ + H2O <=> Xanthosine 5'-phosphate + NADH + H+ (R01130, EC 1.1.1.205). Catalysed by IMP dehydrogenase: NA29_17285.
- Xanthosine 5'-phosphate <=> Xanthine. Xanthosine 5'-phosphate + Diphosphate <=> Xanthine + 5-Phospho-alpha-D-ribose 1-diphosphate (R02142, EC 2.4.2.8). Catalysed by hypoxanthine phosphoribosyltransferase: NA29_01225.
- Xanthosine 5'-phosphate <=> Xanthosine. Xanthosine 5'-phosphate + H2O <=> Xanthosine + Orthophosphate (R02719, EC 3.1.3.5). Catalysed by 5'-nucleotidase: NA29_08600; 5'/3'-nucleotidase: NA29_18615.
- Xanthosine <=> Xanthine. Xanthosine + Orthophosphate <=> Xanthine + alpha-D-Ribose 1-phosphate (R02297, EC 2.4.2.1). Catalysed by purine/pyrimidine-nucleoside phosphorylase: NA29_24245.
- L-Asparagine <=> L-Aspartate. L-Asparagine + H2O <=> L-Aspartate + Ammonia (R00485, EC 3.5.1.1). Catalysed by L-asparaginase: ansB (NA29_16085), NA29_17755; L-asparaginase / beta-aspartyl-peptidase: NA29_20755.
- Sulfate <=> Adenylyl sulfate. ATP + Sulfate <=> Diphosphate + Adenylyl sulfate (R00529, EC 2.7.7.4). Catalysed by sulfate adenylyltransferase subunit 1: NA29_22110; sulfate adenylyltransferase subunit 2: NA29_22115.
- L-Asparagine <=> L-Aspartate. ATP + L-Aspartate + L-Glutamine + H2O <=> AMP + Diphosphate + L-Asparagine + L-Glutamate (R00578, EC 6.3.5.4). Catalysed by asparagine synthase (glutamine-hydrolysing): NA29_11320.
- N-Acetylornithine <=> L-Ornithine. N-Acetylornithine + H2O <=> Acetate + L-Ornithine (R00669, EC 3.5.1.16). Catalysed by acetylornithine deacetylase: NA29_14230.
- (S)-Lactate <=> Pyruvate. (S)-Lactate + NAD+ <=> Pyruvate + NADH + H+ (R00703, EC 1.1.1.27). Catalysed by L-lactate dehydrogenase: NA29_16855.
- Ethanol <=> Acetaldehyde. Ethanol + NAD+ <=> Acetaldehyde + NADH + H+ (R00754, EC 1.1.1.1). Catalysed by S-(hydroxymethyl)glutathione dehydrogenase / alcohol dehydrogenase: NA29_00220; alcohol dehydrogenase, propanol-preferring: NA29_16180; alcohol dehydrogenase: NA29_01940.
- 5-Phosphoribosylamine <=> 5-Phospho-alpha-D-ribose 1-diphosphate. 5-Phosphoribosylamine + Diphosphate + L-Glutamate <=> L-Glutamine + 5-Phospho-alpha-D-ribose 1-diphosphate + H2O (R01072, EC 2.4.2.14). Catalysed by amidophosphoribosyltransferase: NA29_18895.
- L-Leucine <=> 4-Methyl-2-oxopentanoate. L-Leucine + 2-Oxoglutarate <=> 4-Methyl-2-oxopentanoate + L-Glutamate (R01090, EC 2.6.1.42). Catalysed by branched-chain amino acid aminotransferase: NA29_07485.
- Butanoyl-CoA <=> Crotonoyl-CoA. Butanoyl-CoA + NAD+ <=> Crotonoyl-CoA + NADH + H+ (R01171, EC 1.3.1.44). Catalysed by enoyl-[acyl-carrier protein] reductase / trans-2-enoyl-CoA reductase (NAD+): NA29_10105.
- Butanoyl-CoA <=> Crotonoyl-CoA. Butanoyl-CoA + FAD <=> FADH2 + Crotonoyl-CoA (R01175, EC 1.3.8.7). Catalysed by acyl-CoA dehydrogenase: NA29_19100.
- alpha-D-Glucose <=> beta-D-Glucose (R01602, EC 5.1.3.3). Catalysed by aldose 1-epimerase: NA29_01190.
- beta-D-Glucose <=> beta-D-Glucose 6-phosphate. ATP + beta-D-Glucose <=> ADP + beta-D-Glucose 6-phosphate (R01600, EC 2.7.1.2). Catalysed by glucokinase: NA29_22435.
- Apo-[acyl-carrier protein] <=> Acyl-carrier protein. CoA + Apo-[acyl-carrier protein] <=> Adenosine 3',5'-bisphosphate + Acyl-carrier protein (R01625, EC 2.7.8.7). Catalysed by holo-[acyl-carrier protein] synthase: NA29_24975.
- alpha-D-Glucose <=> alpha-D-Glucose 6-phosphate. ATP + alpha-D-Glucose <=> ADP + alpha-D-Glucose 6-phosphate (R01786, EC 2.7.1.2). Catalysed by glucokinase: NA29_22435.
- N-Acetylornithine <=> N-Acetyl-L-glutamate 5-semialdehyde. N-Acetylornithine + 2-Oxoglutarate <=> N-Acetyl-L-glutamate 5-semialdehyde + L-Glutamate (R02283, EC 2.6.1.11). Catalysed by acetylornithine/N-succinyldiaminopimelate aminotransferase: NA29_23930.
- Prunasin <=> Mandelonitrile. Prunasin + H2O <=> Mandelonitrile + D-Glucose (R02558, EC 3.2.1.21). Catalysed by beta-glucosidase: NA29_08075.
- Prunasin <=> Amygdalin. Prunasin + D-Glucose <=> Amygdalin + H2O (R02985, EC 3.2.1.21). Catalysed by beta-glucosidase: NA29_08075.
- (S)-3-Hydroxybutanoyl-CoA <=> Crotonoyl-CoA. (S)-3-Hydroxybutanoyl-CoA <=> Crotonoyl-CoA + H2O (R03026, EC 4.2.1.150, 4.2.1.17). Catalysed by enoyl-CoA hydratase: NA29_01485; short-chain-enoyl-CoA hydratase: NA29_20510.
- (S)-2-Methylbutanoyl-CoA <=> 2-Methylbut-2-enoyl-CoA. (S)-2-Methylbutanoyl-CoA + Acceptor <=> 2-Methylbut-2-enoyl-CoA + Reduced acceptor (R03172, EC 1.3.8.7). Catalysed by acyl-CoA dehydrogenase: NA29_19100.
- 5-Phosphoribosylamine <=> 5'-Phosphoribosylglycinamide. ATP + 5-Phosphoribosylamine + Glycine <=> ADP + Orthophosphate + 5'-Phosphoribosylglycinamide (R04144, EC 6.3.4.13). Catalysed by phosphoribosylamine---glycine ligase: NA29_23530.
- 5'-Phosphoribosylglycinamide <=> 5'-Phosphoribosyl-N-formylglycinamide. 10-Formyltetrahydrofolate + 5'-Phosphoribosylglycinamide <=> Tetrahydrofolate + 5'-Phosphoribosyl-N-formylglycinamide (R04325, EC 2.1.2.2). Catalysed by phosphoribosylglycinamide formyltransferase 1: NA29_24025.
- 5'-Phosphoribosyl-N-formylglycinamide <=> 2-(Formamido)-N1-(5'-phosphoribosyl)acetamidine. ATP + 5'-Phosphoribosyl-N-formylglycinamide + L-Glutamine + H2O <=> ADP + Orthophosphate + 2-(Formamido)-N1-(5'-phosphoribosyl)acetamidine + L-Glutamate (R04463, EC 6.3.5.3). Catalysed by phosphoribosylformylglycinamidine synthase: NA29_14595.
- 2-(Formamido)-N1-(5'-phosphoribosyl)acetamidine <=> Aminoimidazole ribotide. ATP + 2-(Formamido)-N1-(5'-phosphoribosyl)acetamidine <=> ADP + Orthophosphate + Aminoimidazole ribotide (R04208, EC 6.3.3.1). Catalysed by phosphoribosylformylglycinamidine cyclo-ligase: NA29_24375.
- Aminoimidazole ribotide <=> 5-Carboxyamino-1-(5-phospho-D-ribosyl)imidazole. ATP + Aminoimidazole ribotide + HCO3- <=> ADP + Orthophosphate + 5-Carboxyamino-1-(5-phospho-D-ribosyl)imidazole (R07404, EC 6.3.4.18). Catalysed by 5-(carboxyamino)imidazole ribonucleotide synthase: NA29_09850.
- 5-Carboxyamino-1-(5-phospho-D-ribosyl)imidazole <=> 1-(5-Phospho-D-ribosyl)-5-amino-4-imidazolecarboxylate (R07405, EC 5.4.99.18). Catalysed by 5-(carboxyamino)imidazole ribonucleotide mutase: NA29_09845.
- 1-(5-Phospho-D-ribosyl)-5-amino-4-imidazolecarboxylate <=> 1-(5'-Phosphoribosyl)-5-amino-4-(N-succinocarboxamide)-imidazole. ATP + 1-(5-Phospho-D-ribosyl)-5-amino-4-imidazolecarboxylate + L-Aspartate <=> ADP + Orthophosphate + 1-(5'-Phosphoribosyl)-5-amino-4-(N-succinocarboxamide)-imidazole (R04591, EC 6.3.2.6). Catalysed by phosphoribosylaminoimidazole-succinocarboxamide synthase: NA29_09840.
- 1-(5'-Phosphoribosyl)-5-amino-4-(N-succinocarboxamide)-imidazole <=> 1-(5'-Phosphoribosyl)-5-amino-4-imidazolecarboxamide. 1-(5'-Phosphoribosyl)-5-amino-4-(N-succinocarboxamide)-imidazole <=> Fumarate + 1-(5'-Phosphoribosyl)-5-amino-4-imidazolecarboxamide (R04559, EC 4.3.2.2). Catalysed by adenylosuccinate lyase: NA29_09070.
- 1-(5'-Phosphoribosyl)-5-amino-4-imidazolecarboxamide <=> 1-(5'-Phosphoribosyl)-5-formamido-4-imidazolecarboxamide. 10-Formyltetrahydrofolate + 1-(5'-Phosphoribosyl)-5-amino-4-imidazolecarboxamide <=> Tetrahydrofolate + 1-(5'-Phosphoribosyl)-5-formamido-4-imidazolecarboxamide (R04560, EC 2.1.2.3). Catalysed by phosphoribosylaminoimidazolecarboxamide formyltransferase / IMP cyclohydrolase: NA29_00940.
- 5'-Phosphoribosylglycinamide <=> 5'-Phosphoribosyl-N-formylglycinamide. Formate + ATP + 5'-Phosphoribosylglycinamide <=> ADP + Orthophosphate + 5'-Phosphoribosyl-N-formylglycinamide (R06974, EC 6.3.1.21). Catalysed by phosphoribosylglycinamide formyltransferase 2: NA29_18285.
- (2S,3S)-3-Hydroxy-2-methylbutanoyl-CoA <=> 2-Methylbut-2-enoyl-CoA. (2S,3S)-3-Hydroxy-2-methylbutanoyl-CoA <=> 2-Methylbut-2-enoyl-CoA + H2O (R04204, EC 4.2.1.17). Catalysed by enoyl-CoA hydratase: NA29_01485.
- 2-Octaprenyl-6-methoxy-1,4-benzoquinone <=> 2-Octaprenyl-3-methyl-6-methoxy-1,4-benzoquinone. 2-Octaprenyl-6-methoxy-1,4-benzoquinone + S-Adenosyl-L-methionine <=> 2-Octaprenyl-3-methyl-6-methoxy-1,4-benzoquinone + S-Adenosyl-L-homocysteine (R04990). Catalysed by demethylmenaquinone methyltransferase / 2-methoxy-6-polyprenyl-1,4-benzoquinol methylase: NA29_08650.
- 2-Octaprenyl-3-methyl-5-hydroxy-6-methoxy-1,4-benzoquinone <=> Ubiquinone-8. 2-Octaprenyl-3-methyl-5-hydroxy-6-methoxy-1,4-benzoquinone + S-Adenosyl-L-methionine <=> Ubiquinone-8 + S-Adenosyl-L-homocysteine (R05614, EC 2.1.1.64). Catalysed by 2-polyprenyl-6-hydroxyphenyl methylase / 3-demethylubiquinone-9 3-methyltransferase: NA29_19915.
- Diplopterol <=> Squalene. Squalene + H2O <=> Diplopterol (R07323, EC 4.2.1.129). Catalysed by squalene-hopene/tetraprenyl-beta-curcumene cyclase: NA29_21045.
- Ethanol <=> Acetaldehyde. Ethanol + Ubiquinone <=> Acetaldehyde + Ubiquinol (R09479, EC 1.1.5.5). Catalysed by alcohol dehydrogenase (quinone), cytochrome c subunit: NA29_19955.
- UDP-glucose <=> D-Glucose 1-phosphate. UTP + D-Glucose 1-phosphate <=> Diphosphate + UDP-glucose (R00289, EC 2.7.7.9). Catalysed by UTP--glucose-1-phosphate uridylyltransferase: NA29_12085.
- D-Fructose <=> D-Fructose 6-phosphate. ATP + D-Fructose <=> ADP + D-Fructose 6-phosphate (R00760, EC 2.7.1.4). Catalysed by fructokinase: NA29_22700.
- UDP-glucose <=> alpha,alpha'-Trehalose 6-phosphate. UDP-glucose + alpha-D-Glucose 6-phosphate <=> UDP + alpha,alpha'-Trehalose 6-phosphate (R02737, EC 2.4.1.15). Catalysed by trehalose 6-phosphate synthase: NA29_14720.
- alpha,alpha'-Trehalose 6-phosphate <=> alpha,alpha-Trehalose. alpha,alpha'-Trehalose 6-phosphate + H2O <=> alpha,alpha-Trehalose + Orthophosphate (R02778, EC 3.1.3.12). Catalysed by trehalose 6-phosphate phosphatase: NA29_14725.
- Prephytoene diphosphate <=> all-trans-Phytoene + Diphosphate (R07270, EC 2.5.1.32). Catalysed by 15-cis-phytoene synthase: NA29_14290.
- Enzyme N6-(dihydrolipoyl)lysine + NAD+ <=> Enzyme N6-(lipoyl)lysine + NADH + H+ (R07618, EC 1.8.1.4). Catalysed by dihydrolipoyl dehydrogenase: NA29_13965, NA29_18460.

## Other genes on the map
- NA29_25060: phosphate acyltransferase [K03621; EC 2.3.1.274]
- NA29_12775: L-ornithine N5-monooxygenase [K10531; EC 1.14.13.195, 1.14.13.196]

Name of this pathway: Biosynthesis of secondary metabolites - Pandoraea sputorum
KEGG pathway pspu01110

## Modules complete in this genome
- Valine/isoleucine biosynthesis, pyruvate => valine / 2-oxobutanoate => isoleucine (M00019)
- Shikimate pathway, phosphoenolpyruvate + erythrose-4P => chorismate (M00022)
- Tryptophan biosynthesis, chorismate => tryptophan (M00023)
- Phenylalanine biosynthesis, chorismate => phenylpyruvate => phenylalanine (M00024)
- Histidine biosynthesis, PRPP => histidine (M00026)
- Glyoxylate cycle (M00012)
- Ubiquinone biosynthesis, prokaryotes, chorismate (+ polyprenyl-PP) => ubiquinol (M00117)
- Pantothenate biosynthesis, valine/L-aspartate => pantothenate (M00119)
- Threonine biosynthesis, aspartate => homoserine => threonine (M00018)
- Leucine biosynthesis, 2-oxoisovalerate => 2-oxoisocaproate (M00432)
- dTDP-L-Rha biosynthesis, Glc-1P => dTDP-L-Rha (M00793)

## Related pathways
- Glycolysis / Gluconeogenesis; Citrate cycle (TCA cycle); Pentose phosphate pathway; Ascorbate and aldarate metabolism; Ubiquinone and other terpenoid-quinone biosynthesis; Arginine biosynthesis; Purine metabolism; Alanine, aspartate and glutamate metabolism; Glycine, serine and threonine metabolism; Monobactam biosynthesis; Cysteine and methionine metabolism; Valine, leucine and isoleucine degradation; Valine, leucine and isoleucine biosynthesis; Lysine biosynthesis; Penicillin and cephalosporin biosynthesis; Carbapenem biosynthesis; Histidine metabolism; Tryptophan metabolism; Phenylalanine, tyrosine and tryptophan biosynthesis; Novobiocin biosynthesis; Phenazine biosynthesis; Phosphonate and phosphinate metabolism; Cyanoamino acid metabolism; Starch and sucrose metabolism; Streptomycin biosynthesis; Polyketide sugar unit biosynthesis; Acarbose and validamycin biosynthesis; Glycerophospholipid metabolism; alpha-Linolenic acid metabolism; Glyoxylate and dicarboxylate metabolism; Butanoate metabolism; Riboflavin metabolism; Pantothenate and CoA biosynthesis; Porphyrin metabolism; Terpenoid backbone biosynthesis; Carotenoid biosynthesis; Sesquiterpenoid and triterpenoid biosynthesis; Biosynthesis of various alkaloids; Biosynthesis of various other secondary metabolites; Biosynthesis of various antibiotics; Biosynthesis of various plant secondary metabolites
